(5Z)-dodecenoate biosynthesis I in an organism or community that the file does not name
Subsystem of GCA_025147325.1 (dienerlab/2026_strain_course), a genome-scale metabolic model of an organism or community that the file does not name. It holds 75 reactions and 6 genes.

1. Dodecanoyl-[acyl-carrier protein]:malonyl-CoA C-acyltransferase(decarboxylating, oxoacyl- and enoyl-reducing), EC 2.3.1.85, 2.3.1.86
   H+ + NADH + (2E)-Dodecenoyl-[acp] → NAD + Dodecanoyl-ACP  (cytosol)
   Genes: CP102262_1_558 or CP102262_1_865

2. dodecanoyl-[acyl-carrier-protein]:malonyl-[acyl-carrier-protein] C-acyltransferase (decarboxylating), EC 2.3.1.85, 2.3.1.86
   H+ + Dodecanoyl-ACP + Malonyl-acyl-carrierprotein- → CO2 + 3-oxotetradecanoyl-acp + ACP  (cytosol)
   Genes: CP102262_1_1100 or CP102262_1_558 or CP102262_1_775 or CP102262_1_865

3. (3R)-3-Hydroxytetradecanoyl-[acyl-carrier-protein]:NADP+ oxidoreductase, EC 2.3.1.85, 2.3.1.86
   NADP + HMA ⇌ H+ + NADPH + 3-oxotetradecanoyl-acp  (cytosol)
   Genes: CP102262_1_289 or CP102262_1_558 or CP102262_1_865

4. (3R)-3-Hydroxybutanoyl-[acyl-carrier-protein] hydro-lyase, EC 4.2.1.59
   (R)-3-Hydroxybutanoyl-[acyl-carrier protein] → H2O + But-2-enoyl-[acyl-carrier protein]  (cytosol)
   Genes: CP102262_1_1305

5. Butyryl-[acyl-carrier protein]:malonyl-CoA C-acyltransferase(decarboxylating, oxoacyl- and enoyl-reducing), EC 2.3.1.85, 2.3.1.86
   H+ + NADH + But-2-enoyl-[acyl-carrier protein] → NAD + Butyryl-ACP  (cytosol)
   Genes: CP102262_1_558 or CP102262_1_865

6. butyryl-[acyl-carrier protein]:malonyl-[acyl-carrier-protein] C-acyltransferase (decarboxylating), EC 2.3.1.85, 2.3.1.86
   H+ + Butyryl-ACP + Malonyl-acyl-carrierprotein- → CO2 + 3-Oxohexanoyl-[acp] + ACP  (cytosol)
   Genes: CP102262_1_1100 or CP102262_1_558 or CP102262_1_775 or CP102262_1_865

7. (3R)-3-Hydroxyhexanoyl-[acyl-carrier-protein]:NADP+ oxidoreductase, EC 2.3.1.85, 2.3.1.86
   NADP + D-3-Hydroxyhexanoyl-[acp] ⇌ H+ + NADPH + 3-Oxohexanoyl-[acp]  (cytosol)
   Genes: CP102262_1_289 or CP102262_1_558 or CP102262_1_865

8. 3-hydroxyacyl-[acyl-carrier-protein] dehydratase (n-C4:0), EC 4.2.1.59
   (R)-3-Hydroxyacyl-[acyl-carrier protein] ⇌ H2O + But-2-enoyl-[acyl-carrier protein]  (cytosol)
   Genes: CP102262_1_1305

9. (3R)-3-Hydroxybutanoyl-[acyl-carrier-protein] hydro-lyase, EC 2.3.1.85, 2.3.1.86
   D-3-Hydroxyhexanoyl-[acp] ⇌ H2O + (2E)-Hexenoyl-[acp]  (cytosol)
   Genes: CP102262_1_1305 or CP102262_1_558 or CP102262_1_865

10. Hexanoyl-[acyl-carrier protein]:malonyl-CoA C-acyltransferase(decarboxylating, oxoacyl- and enoyl-reducing), EC 2.3.1.85, 2.3.1.86
   H+ + NADH + (2E)-Hexenoyl-[acp] → NAD + Hexanoyl-ACP  (cytosol)
   Genes: CP102262_1_558 or CP102262_1_865

11. hexanoyl-[acyl-carrier protein]:malonyl-[acyl-carrier-protein] C-acyltransferase (decarboxylating), EC 2.3.1.85, 2.3.1.86
   H+ + Hexanoyl-ACP + Malonyl-acyl-carrierprotein- → CO2 + 3-oxooctanoyl-acp + ACP  (cytosol)
   Genes: CP102262_1_1100 or CP102262_1_558 or CP102262_1_775 or CP102262_1_865

12. (3R)-3-Hydroxyoctanoyl-[acyl-carrier-protein]:NADP+ oxidoreductase, EC 2.3.1.85, 2.3.1.86
   NADP + (R)-3-Hydroxyoctanoyl-[acyl-carrier protein] ⇌ H+ + NADPH + 3-oxooctanoyl-acp  (cytosol)
   Genes: CP102262_1_289 or CP102262_1_558 or CP102262_1_865

13. (3R)-3-Hydroxypalmitoyl-[acyl-carrier-protein] hydro-lyase, EC 2.3.1.85, 2.3.1.86
   R-3-hydroxypalmitoyl-acyl-carrierprotein- ⇌ H2O + (2E)-Hexadecenoyl-[acp]  (cytosol)
   Genes: CP102262_1_1305 or CP102262_1_558 or CP102262_1_865

14. Hexadecanoyl-[acyl-carrier protein]:malonyl-CoA C-acyltransferase(decarboxylating, oxoacyl- and enoyl-reducing), EC 2.3.1.85, 2.3.1.86
   H+ + NADH + (2E)-Hexadecenoyl-[acp] → NAD + hexadecanoyl-acp  (cytosol)
   Genes: CP102262_1_558 or CP102262_1_865

15. trans hexadecenoyl-[acp] reductase, EC 1.3.1.9
   H+ + NADH + (2E)-Hexadecenoyl-[acp] → NAD + Palmitoyl-ACP  (cytosol)

16. 3-oxoacyl-[acyl-carrier-protein] synthase (n-C18:0), EC 2.3.1.179, 2.3.1.41
   H+ + Malonyl-acyl-carrierprotein- + Palmitoyl-ACP → CO2 + ACP + 3-Oxooctadecanoyl-[acyl-carrier protein]  (cytosol)
   Genes: CP102262_1_775

17. 3-oxoacyl-[acyl-carrier-protein] reductase (n-C18:0), EC 1.1.1.100
   H+ + NADPH + 3-Oxooctadecanoyl-[acyl-carrier protein] ⇌ NADP + R-3-Hydroxyoctadecanoyl-acyl-carrierprotein-  (cytosol)
   Genes: CP102262_1_289

18. 3-hydroxyacyl-[acyl-carrier-protein] dehydratase (n-C18:0), EC 4.2.1.59
   R-3-Hydroxyoctadecanoyl-acyl-carrierprotein- → H2O + trans-octadec-2-enoyl-[acyl-carrier protein]  (cytosol)
   Genes: CP102262_1_1305

19. (3R)-3-Hydroxybutanoyl-[acyl-carrier-protein] hydro-lyase, EC 2.3.1.85, 2.3.1.86
   (R)-3-Hydroxyoctanoyl-[acyl-carrier protein] → H2O + (2E)-Octenoyl-[acp]  (cytosol)
   Genes: CP102262_1_1305 or CP102262_1_558 or CP102262_1_865

20. Octanoyl-[acyl-carrier protein]:malonyl-CoA C-acyltransferase(decarboxylating, oxoacyl- and enoyl-reducing), EC 2.3.1.85, 2.3.1.86
   H+ + NADH + (2E)-Octenoyl-[acp] → NAD + Octanoyl-ACP  (cytosol)
   Genes: CP102262_1_558 or CP102262_1_865

21. Octanoyl-[acyl-carrier protein]:malonyl-[acyl-carrier-protein] C-acyltransferase (decarboxylating), EC 2.3.1.85, 2.3.1.86
   H+ + Octanoyl-ACP + Malonyl-acyl-carrierprotein- → CO2 + 3-oxodecanoyl-acp + ACP  (cytosol)
   Genes: CP102262_1_1100 or CP102262_1_558 or CP102262_1_775 or CP102262_1_865

22. (3R)-3-Hydroxydecanoyl-[acyl-carrier-protein]:NADP+ oxidoreductase, EC 2.3.1.85, 2.3.1.86
   H+ + NADPH + 3-oxodecanoyl-acp → NADP + (R)-3-Hydroxydecanoyl-[acyl-carrier protein]  (cytosol)
   Genes: CP102262_1_289 or CP102262_1_558 or CP102262_1_865

23. (3R)-3-Hydroxybutanoyl-[acyl-carrier-protein] hydro-lyase, EC 2.3.1.85, 2.3.1.86
   (R)-3-Hydroxydecanoyl-[acyl-carrier protein] ⇌ H2O + (2E)-Decenoyl-[acp]  (cytosol)
   Genes: CP102262_1_1305 or CP102262_1_558 or CP102262_1_865

24. Decanoyl-[acyl-carrier protein]:malonyl-CoA C-acyltransferase(decarboxylating, oxoacyl- and enoyl-reducing), EC 2.3.1.85, 2.3.1.86
   H+ + NADH + (2E)-Decenoyl-[acp] → NAD + Decanoyl-ACP  (cytosol)
   Genes: CP102262_1_558 or CP102262_1_865

25. Decanoyl-[acyl-carrier protein]:malonyl-[acyl-carrier-protein] C-acyltransferase (decarboxylating), EC 2.3.1.85, 2.3.1.86
   H+ + Decanoyl-ACP + Malonyl-acyl-carrierprotein- → CO2 + 3-oxododecanoyl-acp + ACP  (cytosol)
   Genes: CP102262_1_1100 or CP102262_1_558 or CP102262_1_775 or CP102262_1_865

26. (3R)-3-Hydroxydodecanoyl-[acyl-carrier-protein]:NADP+ oxidoreductase, EC 2.3.1.85, 2.3.1.86
   NADP + D-3-Hydroxydodecanoyl-[acp] ⇌ H+ + NADPH + 3-oxododecanoyl-acp  (cytosol)
   Genes: CP102262_1_289 or CP102262_1_558 or CP102262_1_865

27. (3R)-3-Hydroxypalmitoyl-[acyl-carrier-protein] hydro-lyase, EC 2.3.1.85, 2.3.1.86
   HMA ⇌ H2O + (2E)-Tetradecenoyl-[acp]  (cytosol)
   Genes: CP102262_1_1305 or CP102262_1_558 or CP102262_1_865

28. Tetradecanoyl-[acyl-carrier protein]:malonyl-CoA C-acyltransferase(decarboxylating, oxoacyl- and enoyl-reducing), EC 2.3.1.85, 2.3.1.86
   H+ + NADH + (2E)-Tetradecenoyl-[acp] → NAD + Myristoyl-ACP  (cytosol)
   Genes: CP102262_1_558 or CP102262_1_865

29. Tetradecanoyl-[acyl-carrier protein]:malonyl-[acyl-carrier-protein] C-acyltransferase (decarboxylating), EC 2.3.1.85, 2.3.1.86
   H+ + Myristoyl-ACP + Malonyl-acyl-carrierprotein- → CO2 + 3-oxohexadecanoyl-acp + ACP  (cytosol)
   Genes: CP102262_1_1100 or CP102262_1_558 or CP102262_1_775 or CP102262_1_865

30. (3R)-3-Hydroxypalmitoyl-[acyl-carrier-protein]:NADP+ oxidoreductase, EC 2.3.1.85, 2.3.1.86
   NADP + R-3-hydroxypalmitoyl-acyl-carrierprotein- ⇌ H+ + NADPH + 3-oxohexadecanoyl-acp  (cytosol)
   Genes: CP102262_1_289 or CP102262_1_558 or CP102262_1_865

31. (3R)-3-Hydroxybutanoyl-[acyl-carrier protein]:NADP+ oxidoreductase, EC 2.3.1.85, 2.3.1.86
   NADP + (R)-3-Hydroxybutanoyl-[acyl-carrier protein] ⇌ H+ + NADPH + Acetoacetyl-ACP  (cytosol)
   Genes: CP102262_1_289 or CP102262_1_558 or CP102262_1_865

32. Acyl-[acyl-carrier-protein]:malonyl-[acyl-carrier-protein] C-acyltransferase (decarboxylating), EC 2.3.1.85, 2.3.1.86
   H+ + Malonyl-acyl-carrierprotein- + Acetyl-ACP → CO2 + Acetoacetyl-ACP + ACP  (cytosol)
   Genes: CP102262_1_1100 or CP102262_1_558 or CP102262_1_775 or CP102262_1_865

33. 4-methyl-3-oxo-hexanoyl-ACP:NADP+ oxidoreductase, EC 1.1.1.100
   H+ + NADPH + 4-methyl-3-oxo-hexanoyl-ACP ⇌ NADP + 4-methyl-3-hydroxy-hexanoyl-ACP  (cytosol)
   Genes: CP102262_1_289

34. 6-methyl-3-oxo-octanoyl-ACP:NADP+ oxidoreductase, EC 1.1.1.100
   H+ + NADPH + 6-methyl-3-oxo-octanoyl-ACP ⇌ NADP + 6-methyl-3-hydroxy-octanoyl-ACP  (cytosol)
   Genes: CP102262_1_289

35. 8-methyl-3-oxo-decanoyl-ACP:NADP+ oxidoreductase, EC 1.1.1.100
   H+ + NADPH + 8-methyl-3-oxo-decanoyl-ACP ⇌ NADP + 8-methyl-3-hydroxy-decanoyl-ACP  (cytosol)
   Genes: CP102262_1_289

36. 10-methyl-3-oxo-dodecanoyl-ACP:NADP+ oxidoreductase, EC 1.1.1.100
   H+ + NADPH + 10-methyl-3-oxo-dodecanoyl-ACP ⇌ NADP + 10-methyl-3-hydroxy-dodecanoyl-ACP  (cytosol)
   Genes: CP102262_1_289

37. 12-methyl-3-oxo-tetra-decanoyl-ACP:NADP+ oxidoreductase, EC 1.1.1.100
   H+ + NADPH + 12-methyl-3-oxo-tetra-decanoyl-ACP ⇌ NADP + 12-methyl-3-hydroxy-tetra-decanoyl-ACP  (cytosol)
   Genes: CP102262_1_289

38. 14-methyl-3-oxo-hexa-decanoyl-ACP:NADP+ oxidoreductase, EC 1.1.1.100
   H+ + NADPH + 14-methyl-3-oxo-hexa-decanoyl-ACP ⇌ NADP + 14-methyl-3-hydroxy-hexa-decanoyl-ACP  (cytosol)
   Genes: CP102262_1_289

39. 5-methyl-3-oxo-hexanoyl-ACP:NADP+ oxidoreductase, EC 1.1.1.100
   H+ + NADPH + 5-methyl-3-oxo-hexanoyl-ACP ⇌ NADP + 5-methyl-3-hydroxy-hexanoyl-ACP  (cytosol)
   Genes: CP102262_1_289

40. 7-methyl-3-oxo-octanoyl-ACP:NADP+ oxidoreductase, EC 1.1.1.100
   H+ + NADPH + 7-methyl-3-oxo-octanoyl-ACP ⇌ NADP + 7-methyl-3-hydroxy-octanoyl-ACP  (cytosol)
   Genes: CP102262_1_289

41. 9-methyl-3-oxo-decanoyl-ACP:NADP+ oxidoreductase, EC 1.1.1.100
   H+ + NADPH + 9-methyl-3-oxo-decanoyl-ACP ⇌ NADP + 9-methyl-3-hydroxy-decanoyl-ACP  (cytosol)
   Genes: CP102262_1_289

42. 11-methyl-3-oxo-dodecanoyl-ACP:NADP+ oxidoreductase, EC 1.1.1.100
   H+ + NADPH + 11-methyl-3-oxo-dodecanoyl-ACP ⇌ NADP + 11-methyl-3-hydroxy-dodecanoyl-ACP  (cytosol)
   Genes: CP102262_1_289

43. 13-methyl-3-oxo-tetra-decanoyl-ACP:NADP+ oxidoreductase, EC 1.1.1.100
   H+ + NADPH + 13-methyl-3-oxo-tetra-decanoyl-ACP ⇌ NADP + 13-methyl-3-hydroxy-tetra-decanoyl-ACP  (cytosol)
   Genes: CP102262_1_289

44. 15-methyl-3-oxo-hexa-decanoyl-ACP:NADP+ oxidoreductase, EC 1.1.1.100
   H+ + NADPH + 15-methyl-3-oxo-hexa-decanoyl-ACP ⇌ NADP + 15-methyl-3-hydroxy-hexa-decanoyl-ACP  (cytosol)
   Genes: CP102262_1_289

45. 4-methyl-3-oxo-pentanoyl-ACP:NADP+ oxidoreductase, EC 1.1.1.100
   H+ + NADPH + 4-methyl-3-oxo-pentanoyl-ACP ⇌ NADP + 4-methyl-3-hydroxy-pentanoyl-ACP  (cytosol)
   Genes: CP102262_1_289

46. 6-methyl-3-oxo-heptanoyl-ACP:NADP+ oxidoreductase, EC 1.1.1.100
   H+ + NADPH + 6-methyl-3-oxo-heptanoyl-ACP ⇌ NADP + 6-methyl-3-hydroxy-heptanoyl-ACP  (cytosol)
   Genes: CP102262_1_289

47. 8-methyl-3-oxo-nonanoyl-ACP:NADP+ oxidoreductase, EC 1.1.1.100
   H+ + NADPH + 8-methyl-3-oxo-nonanoyl-ACP ⇌ NADP + 8-methyl-3-hydroxy-nonanoyl-ACP  (cytosol)
   Genes: CP102262_1_289

48. 10-methyl-3-oxo-undecanoyl-ACP:NADP+ oxidoreductase, EC 1.1.1.100
   H+ + NADPH + 10-methyl-3-oxo-undecanoyl-ACP ⇌ NADP + 10-methyl-3-hydroxy-undecanoyl-ACP  (cytosol)
   Genes: CP102262_1_289

49. 12-methyl-3-oxo-tridecanoyl-ACP:NADP+ oxidoreductase, EC 1.1.1.100
   H+ + NADPH + 12-methyl-3-oxo-tridecanoyl-ACP ⇌ NADP + 12-methyl-3-hydroxy-tridecanoyl-ACP  (cytosol)
   Genes: CP102262_1_289

50. 14-methyl-3-oxo-pentadecanoyl-ACP:NADP+ oxidoreductase, EC 1.1.1.100
   H+ + NADPH + 14-methyl-3-oxo-pentadecanoyl-ACP ⇌ NADP + 14-methyl-3-hydroxy-pentadecanoyl-ACP  (cytosol)
   Genes: CP102262_1_289

51. 3-Hydroxyoctodecanoyl-ACP:NADP+ oxidoreductase, EC 1.1.1.100
   H+ + NADPH + 3-Oxooctodecanoyl-ACP ⇌ NADP + 3-Hydroxyoctodecanoyl-ACP  (cytosol)
   Genes: CP102262_1_289

52. acyl-[acyl-carrier-protein]:NAD+ oxidoreductase, EC 1.3.1.9
   H+ + NADH + trans-2,3-Dehydroacyl-[acyl-carrier protein] → NAD + Acyl-[acyl-carrier protein]  (cytosol)

53. (3R)-3-Hydroxypalmitoyl-[acyl-carrier protein] hydro-lyase, EC 4.2.1.59
   R-3-hydroxypalmitoyl-acyl-carrierprotein- ⇌ H2O + 2-Hexadecenoyl-[acyl-carrier protein]  (cytosol)
   Genes: CP102262_1_1305

54. rxn07579, EC 1.3.1.9
   H+ + NADH + (2E)-Octadecenoyl-[acp] → NAD + Stearoyl-[acyl-carrier protein]  (cytosol)

55. 3-oxoacyl-[acyl-carrier-protein] synthase (n-C12:1), EC 2.3.1.179, 2.3.1.41
   H+ + Malonyl-acyl-carrierprotein- + cis-dec-3-enoyl-[acyl-carrier protein] → CO2 + ACP + 3-oxo-cis-dodec-5-enoyl-[acyl-carrier protein]  (cytosol)
   Genes: CP102262_1_775

56. 3-oxoacyl-[acyl-carrier-protein] reductase (n-C12:1), EC 1.1.1.100
   H+ + NADPH + 3-oxo-cis-dodec-5-enoyl-[acyl-carrier protein] ⇌ NADP + (R)-3-hydroxy-cis-dodec-5-enoyl-[acyl-carrier protein]  (cytosol)
   Genes: CP102262_1_289

57. 3-hydroxyacyl-[acyl-carrier-protein] dehydratase (n-C12:1), EC 4.2.1.59
   (R)-3-hydroxy-cis-dodec-5-enoyl-[acyl-carrier protein] → H2O + trans-3-cis-5-dodecenoyl-[acyl-carrier protein]  (cytosol)
   Genes: CP102262_1_1305

58. enoyl-[acyl-carrier-protein] reductase (NADH) (n-C12:1), EC 1.3.1.9
   H+ + NADH + trans-3-cis-5-dodecenoyl-[acyl-carrier protein] ⇌ NAD + cis-dodec-5-enoyl-[acyl-carrier protein]  (cytosol)

59. 3-oxoacyl-[acyl-carrier-protein] synthase (n-C14:1), EC 2.3.1.179, 2.3.1.41
   H+ + Malonyl-acyl-carrierprotein- + cis-dodec-5-enoyl-[acyl-carrier protein] → CO2 + ACP + 3-oxo-cis-myristol-7-eoyl-[acyl-carrier protein]  (cytosol)
   Genes: CP102262_1_775

60. 3-oxoacyl-[acyl-carrier-protein] reductase (n-C14:1), EC 1.1.1.100
   H+ + NADPH + 3-oxo-cis-myristol-7-eoyl-[acyl-carrier protein] ⇌ NADP + (R)-3-hydroxy-cis-myristol-7-eoyl-[acyl-carrier protein]  (cytosol)
   Genes: CP102262_1_289

61. 3-hydroxyacyl-[acyl-carrier-protein] dehydratase (n-C14:1), EC 4.2.1.59
   (R)-3-hydroxy-cis-myristol-7-eoyl-[acyl-carrier protein] → H2O + trans-3-cis-7-myristoleoyl-[acyl-carrier protein]  (cytosol)
   Genes: CP102262_1_1305

62. enoyl-[acyl-carrier-protein] reductase (NADH) (n-C14:1), EC 1.3.1.9
   H+ + NADH + trans-3-cis-7-myristoleoyl-[acyl-carrier protein] ⇌ NAD + Tetradecenoyl-ACP  (cytosol)

63. 3-oxoacyl-[acyl-carrier-protein] synthase (n-C16:1), EC 2.3.1.179, 2.3.1.41
   H+ + Malonyl-acyl-carrierprotein- + Tetradecenoyl-ACP → CO2 + ACP + 3-oxo-cis-palm-9-eoyl-[acyl-carrier protein]  (cytosol)
   Genes: CP102262_1_775

64. 3-oxoacyl-[acyl-carrier-protein] reductase (n-C16:1), EC 1.1.1.100
   H+ + NADPH + 3-oxo-cis-palm-9-eoyl-[acyl-carrier protein] ⇌ NADP + (R)-3-hydroxy-cis-palm-9-eoyl-[acyl-carrier protein]  (cytosol)
   Genes: CP102262_1_289

65. 3-hydroxyacyl-[acyl-carrier-protein] dehydratase (n-C16:1), EC 4.2.1.59
   (R)-3-hydroxy-cis-palm-9-eoyl-[acyl-carrier protein] → H2O + trans-3-cis-9-palmitoleoyl-[acyl-carrier protein]  (cytosol)
   Genes: CP102262_1_1305

66. enoyl-[acyl-carrier-protein] reductase (NADH) (n-C16:1), EC 1.3.1.9
   H+ + NADH + trans-3-cis-9-palmitoleoyl-[acyl-carrier protein] ⇌ NAD + Hexadecenoyl-ACP  (cytosol)

67. 3-oxoacyl-[acyl-carrier-protein] synthase (n-C18:1), EC 2.3.1.179, 2.3.1.41
   H+ + Malonyl-acyl-carrierprotein- + Hexadecenoyl-ACP → CO2 + ACP + 3-oxo-cis-vacc-11-enoyl-[acyl-carrier protein]  (cytosol)
   Genes: CP102262_1_775

68. 3-oxoacyl-[acyl-carrier-protein] reductase (n-C18:1), EC 1.1.1.100
   H+ + NADPH + 3-oxo-cis-vacc-11-enoyl-[acyl-carrier protein] ⇌ NADP + (R)-3-hydroxy-cis-vacc-11-enoyl-[acyl-carrier protein]  (cytosol)
   Genes: CP102262_1_289

69. 3-hydroxyacyl-[acyl-carrier-protein] dehydratase (n-C18:1), EC 4.2.1.59
   (R)-3-hydroxy-cis-vacc-11-enoyl-[acyl-carrier protein] → H2O + trans-3-cis-11-vacceoyl-[acyl-carrier protein]  (cytosol)
   Genes: CP102262_1_1305

70. enoyl-[acyl-carrier-protein] reductase (NADH) (n-C18:1), EC 1.3.1.9
   H+ + NADH + trans-3-cis-11-vacceoyl-[acyl-carrier protein] ⇌ NAD + Octadecenoyl-ACP  (cytosol)

71. b-ketoacyl synthetase (Iso-C14:0), EC 2.3.1.179, 2.3.1.41
   12 H+ + 8 NADPH + 4 Malonyl-acyl-carrierprotein- + Iso-C6:0 ACP → 4 CO2 + 4 H2O + 8 NADP + 4 ACP + Iso-C14:0 ACP  (cytosol)
   Genes: CP102262_1_775

72. b-ketoacyl synthetase (Iso-C15:0), EC 2.3.1.179, 2.3.1.41
   12 H+ + 8 NADPH + 4 Malonyl-acyl-carrierprotein- + Iso-C7:0 ACP → 4 CO2 + 4 H2O + 8 NADP + 4 ACP + iso-C15:0 ACP  (cytosol)
   Genes: CP102262_1_775

73. b-ketoacyl synthetase (C15:0), EC 2.3.1.179, 2.3.1.41
   15 H+ + 10 NADPH + 5 Malonyl-acyl-carrierprotein- + Fatty Acid (n-C5:0 ACP) → 5 CO2 + 5 H2O + 10 NADP + 5 ACP + pentadecanoyl-ACP (n-C15:0ACP)  (cytosol)
   Genes: CP102262_1_775

74. b-ketoacyl synthetase (Iso-C16:0), EC 2.3.1.179, 2.3.1.41
   15 H+ + 10 NADPH + 5 Malonyl-acyl-carrierprotein- + Iso-C6:0 ACP → 5 CO2 + 5 H2O + 10 NADP + 5 ACP + Iso-C16:0 ACP  (cytosol)
   Genes: CP102262_1_775

75. b-ketoacyl synthetase (C17:0), EC 2.3.1.179, 2.3.1.41
   18 H+ + 12 NADPH + 6 Malonyl-acyl-carrierprotein- + Fatty Acid (n-C5:0 ACP) → 6 CO2 + 6 H2O + 12 NADP + 6 ACP + heptadecanoyl-ACP (n-C17:0ACP)  (cytosol)
   Genes: CP102262_1_775